Valine, leucine, and isoleucine metabolism in Escherichia coli UMNK88
Subsystem of AGORA2 Escherichia coli UMNK88, a genome-scale metabolic model of Escherichia coli UMNK88, version 2.01. It holds 29 reactions and 31 genes.

1. acyl-CoA dehydrogenase (Isobutiryl-CoA) (ACOADH2), EC 1.3.8.1
   2 isobutyryl-CoA(4-) + O2 -> 2 2-Methylprop-2-enoyl-CoA + 2 H2O  (cytosol)
   Genes: UMNK88_RS01255
   MetaNetX MNXR428

2. dihydroxy-acid dehydratase (2,3-dihydroxy-3-methylbutanoate) (DHAD1), EC 4.2.1.9
   (R)-2,3-Dihydroxy-3-methylbutanoate -> 3-methyl-2-oxobutanoate + H2O  (cytosol)
   Genes: 696406.3.4493.peg
   MetaNetX MNXR68691

3. 3-methyl-2-oxobutanoate synthase (3MOBS), EC 2.3.3.13, 4.1.3.12
   3-Carboxy-3-hydroxy-4-methylpentanoate + CoA + H+ <-> 3-methyl-2-oxobutanoate + Acetyl-CoA + H2O  (cytosol)
   Genes: 696406.3.72.peg
   MetaNetX MNXR3135

4. Valine Transaminase (VALTA), EC 2.6.1.42, 2.6.1.6
   2-Oxoglutarate + L-valine <-> 3-methyl-2-oxobutanoate + L-glutamate  (cytosol)
   Genes: 696406.3.4492_18.peg
   KEGG R01214; MetaNetX MNXR96230

5. Valine-pyruvate aminotransferase, reversible (VPAMTr), EC 2.6.1.66
   Pyruvate + L-valine <-> 3-methyl-2-oxobutanoate + L-alanine  (cytosol)
   Genes: 696406.3.4275.peg
   MetaNetX MNXR5342

6. Isoleucine Transaminase (ILETA), EC 2.6.1.42
   2-Oxoglutarate + L-isoleucine <-> 3-methyl-2-oxopentanoate + L-glutamate  (cytosol)
   Genes: 696406.3.4492_18.peg
   Rhea 24804; KEGG R02199; MetaNetX MNXR96228

7. 2-oxoisovalerate dehydrogenase (acylating; 3-methyl-2-oxopentanoate) (OIVD3), EC 1.2.1.25
   3-methyl-2-oxopentanoate + CoA + NAD+ -> 2-methylbutanoyl-CoA(4-) + CO2 + NADH  (cytosol)
   MetaNetX MNXR79602

8. (S)-2-methylbutanoyl-CoA:oxygen 2,3-oxidoreductase (ACOAD20), EC 1.3.8.1
   2 2-methylbutanoyl-CoA(4-) + O2 -> 2 2-methylcrotonoyl-CoA(4-) + 2 H2O  (cytosol)
   Genes: UMNK88_RS01255
   MetaNetX MNXR79601

9. Leucine Transaminase (LEUTA), EC 2.6.1.42, 2.6.1.6, 2.6.1.67
   2-Oxoglutarate + L-leucine <-> 4-methyl-2-oxopentanoate + L-glutamate  (cytosol)
   Genes: 696406.3.4492_18.peg
   Rhea 18324; KEGG R01090; MetaNetX MNXR96229

10. 2-oxoisovalerate dehydrogenase (acylating; 4-methyl-2-oxopentaoate) (OIVD1r), EC 1.2.1.25
   4-methyl-2-oxopentanoate + CoA + NAD+ <-> CO2 + Isovaleryl-CoA + NADH  (cytosol)
   MetaNetX MNXR3955

11. 3 hydroxyisobutyrate dehydrogenase (HIBD), EC 1.1.1.31
   3-hydroxy-2-methylpropanoate + NAD+ -> 2-methyl-3-oxopropanoate + H+ + NADH  (cytosol)
   Genes: UMNK88_RS14370 or UMNK88_RS23210
   MetaNetX MNXR2960

12. (2R,3S)-3-methylmalate:NAD+ oxidoreductase (IPMD2)
   D-erythro-3-Methylmalate + NAD+ -> 2-Oxobutanoate + CO2 + NADH  (cytosol)
   Genes: 696406.3.71.peg

13. (S)-2-Aceto-2-hydroxybutanoate pyruvate-lyase (carboxylating) (ACHBPL), EC 2.2.1.6
   2-Oxobutanoate + Hydroxy ethyl Thiamin diphosphate <-> (S)-2-Aceto-2-hydroxybutanoate + Thiamine diphosphate  (cytosol)
   Genes: 696406.3.3607_7.peg or 696406.3.4397_7.peg or 696406.3.4398_6.peg or 696406.3.4490_6.peg or 696406.3.4491_7.peg or 696406.3.76_6.peg or 696406.3.77_7.peg
   MetaNetX MNXR79679

14. (S)-2-Aceto-2-hydroxybutanoate isomerase (2AHBUTI), EC 1.1.1.86, 5.4.99.3
   (S)-2-Aceto-2-hydroxybutanoate <-> (R)-3-Hydroxy-3-methyl-2-oxopentanoate  (cytosol)
   Genes: UMNK88_RS22780
   MetaNetX MNXR76597

15. (R)-2,3-Dihydroxy-3-methylpentanoate:NADP+ oxidoreductase (23DHMPO), EC 1.1.1.86
   (R)-2,3-Dihydroxy-3-methylpentanoate + NADP+ <-> (R)-3-Hydroxy-3-methyl-2-oxopentanoate + H+ + NADPH  (cytosol)
   Genes: UMNK88_RS22780
   MetaNetX MNXR83171

16. ketol-acid reductoisomerase (2-Acetolactate) (KARA2), EC 1.1.1.86
   (S)-2-Aceto-2-hydroxybutanoate + H+ + NADPH <-> (R)-2,3-Dihydroxy-3-methylpentanoate + NADP+  (cytosol)
   Genes: 696406.3.4496.peg

17. Dihydroxy-acid dehydratase (2,3-dihydroxy-3-methylpentanoate) (DHAD2), EC 4.2.1.9
   (R)-2,3-Dihydroxy-3-methylpentanoate -> 3-methyl-2-oxopentanoate + H2O  (cytosol)
   Genes: 696406.3.4493.peg
   MetaNetX MNXR79704

18. pyruvatethiamin diphosphate acetaldehydetransferase (ACLS_a), EC 2.2.1.6
   H+ + Pyruvate + Thiamine diphosphate -> CO2 + Hydroxy ethyl Thiamin diphosphate  (cytosol)
   Genes: ((UMNK88_RS22255 or UMNK88_RS22750 or UMNK88_RS00395) and (UMNK88_RS00400 or UMNK88_RS18270 or UMNK88_RS22250 or UMNK88_RS22755)) or UMNK88_RS00580
   MetaNetX MNXR73600

19. 2-Acetolactate pyruvate-lyase (carboxylating) (ACLS_b), EC 2.2.1.6
   (S)-2-Acetolactate + Thiamine diphosphate <-> Hydroxy ethyl Thiamin diphosphate + Pyruvate  (cytosol)
   Genes: 696406.3.3607_7.peg or 696406.3.4397_7.peg or 696406.3.4398_6.peg or 696406.3.4490_6.peg or 696406.3.4491_7.peg or 696406.3.76_6.peg or 696406.3.77_7.peg
   MetaNetX MNXR70454

20. Lipoamide synthase (LPAMS), EC 1.2.4.1
   S-Acetyldihydrolipoamide + Thiamine diphosphate -> Hydroxy ethyl Thiamin diphosphate + lipoamide  (cytosol)
   Genes: UMNK88_RS00580
   MetaNetX MNXR79609

21. 3-isopropylmalate dehydrogenase (EC 1.1.1.85) (IPMDr)
   3-Carboxy-2-hydroxy-4-methylpentanoate + NAD+ <-> 3-Carboxy-4-methyl-2-oxopentanoate + H+ + NADH  (cytosol)
   Genes: 696406.3.71.peg
   MetaNetX MNXR3132

22. 2-Oxo-4-methyl-3-carboxypentanoate decarboxylation (OMCDC), EC 1.1.1.85
   3-Carboxy-4-methyl-2-oxopentanoate + H+ -> 4-methyl-2-oxopentanoate + CO2  (cytosol)
   MetaNetX MNXR3962

23. 3-isopropylmalate dehydratase (IPPMIa), EC 4.2.1.33
   3-Carboxy-2-hydroxy-4-methylpentanoate <-> 2-Isopropylmaleate + H2O  (cytosol)
   Genes: 696406.3.69_16.peg or 696406.3.70_15.peg
   MetaNetX MNXR3134

24. 2-isopropylmalate hydratase (IPPMIb), EC 4.2.1.33
   2-Isopropylmaleate + H2O <-> 3-Carboxy-3-hydroxy-4-methylpentanoate  (cytosol)
   Genes: 696406.3.69_16.peg or 696406.3.70_15.peg
   MetaNetX MNXR3133

25. ketol-acid reductoisomerase (2,3-dihydroxy-3-methylbutanoate) (KARA1), EC 1.1.1.86
   (R)-2,3-Dihydroxy-3-methylbutanoate + NADP+ <-> (S)-2-Acetolactate + H+ + NADPH  (cytosol)
   Genes: 696406.3.4496.peg
   MetaNetX MNXR69294

26. (S)-2-Acetolactate isomerase (ALACI), EC 5.4.99.3, 1.1.1.86
   (S)-2-Acetolactate <-> 2-Oxo-3-hydroxyisovalerate  (cytosol)
   Genes: 696406.3.4496.peg
   MetaNetX MNXR74397

27. ketol-acid reductoisomerase (2,3-dihydroxy-3-methylbutanoate) (KARA3), EC 1.1.1.86
   (R)-2,3-Dihydroxy-3-methylbutanoate + NADP+ <-> 2-Oxo-3-hydroxyisovalerate + H+ + NADPH  (cytosol)
   Genes: 696406.3.4496.peg
   MetaNetX MNXR74267

28. 2-Methylacetyl-CoA thiolase (MACCOAT), EC 2.3.1.16
   2-methylacetoacetyl-CoA(4-) + CoA -> Acetyl-CoA + Propanoyl-CoA  (cytosol)
   Genes: UMNK88_RS23205 or UMNK88_RS14375 or UMNK88_RS13795
   MetaNetX MNXR342

29. Methylmalonyl Coenzyme A Decarboxylase (MMCD), EC 4.1.1.9
   H+ + (S)-methylmalonyl-CoA(5-) -> CO2 + Propanoyl-CoA  (cytosol)
   Genes: UMNK88_RS17985
   MetaNetX MNXR74464

Genes: UMNK88_RS22780, 696406.3.72.peg, 696406.3.3607_7.peg, 696406.3.4397_7.peg, 696406.3.4398_6.peg, 696406.3.4490_6.peg, 696406.3.4491_7.peg, 696406.3.76_6.peg, 696406.3.77_7.peg, UMNK88_RS22255, UMNK88_RS22750, UMNK88_RS00395, UMNK88_RS00400, UMNK88_RS18270, UMNK88_RS22250, UMNK88_RS22755, UMNK88_RS00580, UMNK88_RS01255, 696406.3.4496.peg, 696406.3.4493.peg, UMNK88_RS14370, UMNK88_RS23210, 696406.3.4492_18.peg, 696406.3.71.peg, 696406.3.69_16.peg, 696406.3.70_15.peg, UMNK88_RS23205, UMNK88_RS14375, UMNK88_RS13795, UMNK88_RS17985, 696406.3.4275.peg